# De Novo Triacylglycerol Biosynthesis TG(15:0/22:6(4Z,7Z,10Z,13Z,16Z,19Z)/24:1(15Z)) (SMP0073867, PW074883)

Organism: Bos taurus
Category: Metabolite Pathway / Metabolic
Propagated by homology from SMP0017601

## Steps
1. NADH + Dihydroxyacetone phosphate + Hydrogen Ion => NAD + Glycerol 3-phosphate; catalyst: Glycerol-3-phosphate dehydrogenase [NAD(+)], cytoplasmic (GPD1)
2. Pentadecanoyl-CoA + Glycerol 3-phosphate => Coenzyme A + LPA(15:0/0:0); catalyst: Dihydroxyacetone phosphate acyltransferase (GNPAT)
3. Transport: LPA(15:0/0:0) [Mitochondrial Outer Membrane] => LPA(15:0/0:0) [Endoplasmic Reticulum Membrane]
4. Docosahexaenoyl-CoA + LPA(15:0/0:0) => Coenzyme A + PA(15:0/22:6(4Z,7Z,10Z,13Z,16Z,19Z)); catalyst: 1-acyl-sn-glycerol-3-phosphate acyltransferase alpha (AGPAT1)
5. Water + PA(15:0/22:6(4Z,7Z,10Z,13Z,16Z,19Z)) => DG(15:0/22:6(4Z,7Z,10Z,13Z,16Z,19Z)/0:0) + Phosphate; catalyst: Lipin 1 (LPIN1)
6. Nervonoyl-CoA + DG(15:0/22:6(4Z,7Z,10Z,13Z,16Z,19Z)/0:0) => Coenzyme A + TG(15:0/22:6(4Z,7Z,10Z,13Z,16Z,19Z)/24:1(15Z)); catalyst: Diacylglycerol O-acyltransferase 1 (DGAT1)

## Linked pathways
Glycolysis via Dihydroxyacetone phosphate

## Proteins
Glycerol-3-phosphate dehydrogenase [NAD(+)], cytoplasmic (GPD1, Q5EA88); Dihydroxyacetone phosphate acyltransferase (GNPAT, A4IF87); Lipin 1 (LPIN1, E1BPE8); Diacylglycerol O-acyltransferase 1 (DGAT1, Q8MK44); 1-acyl-sn-glycerol-3-phosphate acyltransferase alpha (AGPAT1, Q95JH2)

## Metabolites
Coenzyme A; DG(15:0/22:6(4Z,7Z,10Z,13Z,16Z,19Z)/0:0); Dihydroxyacetone phosphate; Docosahexaenoyl-CoA; Glycerol 3-phosphate; Hydrogen Ion; LPA(15:0/0:0); NAD; NADH; Nervonoyl-CoA; PA(15:0/22:6(4Z,7Z,10Z,13Z,16Z,19Z)); Pentadecanoyl-CoA; Phosphate; TG(15:0/22:6(4Z,7Z,10Z,13Z,16Z,19Z)/24:1(15Z)); Water

## Description
A triglyceride (TG, triacylglycerol, TAG, or triacylglyceride) is an ester derived from glycerol and three fatty acids. Triglycerides are the main constituents of body fat in humans and other animals, as well as vegetable fat. They are also present in the blood to enable the bidirectional transference of adipose fat and blood glucose from the liver, and are a major component of human skin oils (Wikipedia). De novo biosynthesis of triglycerides is also known as the phosphatidic acid pathway, and it is mainly associated with the liver and adipose tissue. All membrane-localized enzymes are coloured dark green in the image. First, dihydroxyacetone phosphate (or glycerone phosphate) from glycolysis is used by the cytosolic enzyme glycerol-3-phosphate dehydrogenase [NAD(+)] to synthesize sn-glycerol 3-phosphate. Second, the mitochondrial outer membrane enzyme glycerol-3-phosphate acyltransferase esterifies an acyl-group to the sn-1 position of sn-glycerol 3-phosphate to form 1-acyl-sn-glycerol 3-phosphate (lysophosphatidic acid or LPA). The next three steps are localized to the endoplasmic reticulum membrane. The enzyme 1-acyl-sn-glycerol-3-phosphate acyltransferase converts LPA into phosphatidic acid (1,2-diacyl-sn-glycerol 3-phosphate) by esterifying an acyl-group to the sn-2 position of the glycerol backbone. Next, magnesium-dependent phosphatidate phosphatase catalyzes the conversion of phosphatidic acid into diacylglycerol. Last, the enzyme diacylglycerol O-acyltransferase synthesizes triacylglycerol from diacylglycerol and a fatty acyl-CoA.

## References
PMID 8944226, PMID 16305752, PMID 11860120, PMID 19393038, PMID 11827942, PMID 12077321